Model Exported from COBRA Toolbox (hongzhonglu/yeast_GEM_multi_omics_analysis): Biosynthesis of unsaturated fatty acids
Organism: Saccharomyces cerevisiae S288C
36 reactions and 8 genes.

1. peroxisomal acyl-CoA thioesterase
   decanoyl-CoA + H2O => CoA + decanoate + H+  (cytoplasm)
   Genes: TES1

2. peroxisomal acyl-CoA thioesterase
   H2O + lauroyl-CoA => CoA + H+ + laurate  (cytoplasm)
   Genes: TES1

3. peroxisomal acyl-CoA thioesterase
   H2O + palmitoyl-CoA => CoA + H+ + palmitate  (cytoplasm)
   Genes: TES1

4. peroxisomal acyl-CoA thioesterase
   H2O + myristoyl-CoA => CoA + H+ + myristate  (cytoplasm)
   Genes: TES1

5. peroxisomal acyl-CoA thioesterase
   H2O + stearoyl-CoA => CoA + H+ + stearate  (cytoplasm)
   Genes: TES1

6. peroxisomal acyl-CoA thioesterase
   H2O + octanoyl-CoA => CoA + H+ + octanoate  (cytoplasm)
   Genes: TES1

7. enoyl-ACP reductase (butanoyl-ACP)
   H+ + NADPH + trans-but-2-enoyl-ACP => NADP(+) + butanoyl-ACP  (cytoplasm)
   Genes: ETR1

8. enoyl-ACP reductase (hexanoyl-ACP)
   H+ + NADPH + trans-hex-2-enoyl-ACP => NADP(+) + hexanoyl-ACP  (cytoplasm)
   Genes: ETR1

9. enoyl-ACP reductase (octanoyl-ACP)
   H+ + NADPH + trans-oct-2-enoyl-ACP => NADP(+) + octanoyl-ACP  (cytoplasm)
   Genes: ETR1

10. elongase I (3-oxotetradecanoyl-CoA)
   lauroyl-CoA + malonyl-CoA + H+ => CO2 + CoA + 3-oxotetradecanoyl-CoA  (cytoplasm)
   Genes: ELO1

11. B-ketoacyl-CoA reductase ((S)-3-hydroxytetradecanoyl-CoA)
   H+ + 3-oxotetradecanoyl-CoA + NADPH => NADP(+) + (S)-3-hydroxytetradecanoyl-CoA  (cytoplasm)
   Genes: IFA38

12. B-ketoacyl-CoA reductase (3-hydroxyoctadecanoyl-CoA)
   H+ + 3-oxooctadecanoyl-CoA + NADPH => NADP(+) + 3-hydroxyoctadecanoyl-CoA  (cytoplasm)
   Genes: IFA38

13. trans-2-enoyl-CoA reductase (n-C14:0CoA)
   H+ + NADPH + trans-tetradec-2-enoyl-CoA => myristoyl-CoA + NADP(+)  (cytoplasm)
   Genes: TSC13

14. elongase I (3-oxopalmitoyl-CoA)
   malonyl-CoA + H+ + myristoyl-CoA => CO2 + CoA + 3-oxopalmitoyl-CoA  (cytoplasm)
   Genes: ELO1

15. B-ketoacyl-CoA reductase ((S)-3-hydroxypalmitoyl-CoA)
   H+ + 3-oxopalmitoyl-CoA + NADPH => NADP(+) + (S)-3-hydroxypalmitoyl-CoA  (cytoplasm)
   Genes: IFA38

16. trans-2-enoyl-CoA reductase (n-C16:0CoA)
   H+ + NADPH + trans-hexadec-2-enoyl-CoA => palmitoyl-CoA + NADP(+)  (cytoplasm)
   Genes: TSC13

17. palmitoyl-CoA desaturase (n-C16:0CoA -> n-C16:1CoA), ER membrane
   H+ + palmitoyl-CoA + oxygen + NADH => 2 H2O + palmitoleoyl-CoA(4-) + NAD  (cytoplasm)
   Genes: OLE1

18. trans-2-enoyl-CoA reductase (n-C18:0CoA)
   H+ + NADPH + trans-octadec-2-enoyl-CoA => stearoyl-CoA + NADP(+)  (cytoplasm)
   Genes: TSC13

19. elongase II or III (3-oxoicosanoyl-CoA)
   malonyl-CoA + H+ + stearoyl-CoA => CO2 + CoA + 3-oxoicosanoyl-CoA  (cytoplasm)
   Genes: ELO2 or ELO3

20. B-ketoacyl-CoA reductase (3-hydroxyicosanoyl-CoA)
   H+ + 3-oxoicosanoyl-CoA + NADPH => NADP(+) + 3-hydroxyicosanoyl-CoA  (cytoplasm)
   Genes: IFA38

21. stearoyl-CoA desaturase (n-C18:0CoA -> n-C18:1CoA), ER membrane
   H+ + stearoyl-CoA + oxygen + NADH => 2 H2O + NAD + oleoyl-CoA  (cytoplasm)
   Genes: OLE1

22. trans-2-enoyl-CoA reductase (n-C20:0CoA)
   H+ + NADPH + trans-icos-2-enoyl-CoA => icosanoyl-CoA + NADP(+)  (cytoplasm)
   Genes: TSC13

23. elongase II or III (3-oxodocosanoyl-CoA)
   malonyl-CoA + H+ + icosanoyl-CoA => CO2 + CoA + 3-oxodocosanoyl-CoA  (cytoplasm)
   Genes: ELO2 or ELO3

24. B-ketoacyl-CoA reductase (3-hydroxydocosanoyl-CoA)
   H+ + 3-oxodocosanoyl-CoA + NADPH => NADP(+) + 3-hydroxydocosanoyl-CoA  (cytoplasm)
   Genes: IFA38

25. trans-2-enoyl-CoA reductase (n-C22:0CoA)
   H+ + NADPH + trans-docos-2-enoyl-CoA => docosanoyl-CoA + NADP(+)  (cytoplasm)
   Genes: TSC13

26. elongase II or III (3-oxotetracosanoyl-CoA)
   malonyl-CoA + H+ + docosanoyl-CoA => CO2 + CoA + 3-oxotetracosanoyl-CoA  (cytoplasm)
   Genes: ELO2 or ELO3

27. B-ketoacyl-CoA reductase (3-hydroxytetracosanoyl-CoA)
   H+ + 3-oxotetracosanoyl-CoA + NADPH => NADP(+) + 3-hydroxytetracosanoyl-CoA  (cytoplasm)
   Genes: IFA38
   Note: MetaNetX ID curated (PR #220)

28. trans-2-enoyl-CoA reductase (n-C24:0CoA)
   H+ + NADPH + trans-tetracos-2-enoyl-CoA => tetracosanoyl-CoA + NADP(+)  (cytoplasm)
   Genes: TSC13

29. elongase III (3-oxohexacosanoyl-CoA)
   malonyl-CoA + H+ + tetracosanoyl-CoA => CO2 + CoA + 3-oxohexacosanoyl-CoA  (cytoplasm)
   Genes: ELO3

30. B-ketoacyl-CoA reductase ((S)-3-hydroxyhexacosanoyl-CoA)
   H+ + 3-oxohexacosanoyl-CoA + NADPH => NADP(+) + (S)-3-hydroxyhexacosanoyl-CoA  (cytoplasm)
   Genes: IFA38

31. trans-2-enoyl-CoA reductase (n-C26:0CoA)
   H+ + NADPH + trans-hexacos-2-enoyl-CoA => NADP(+) + hexacosanoyl-CoA  (cytoplasm)
   Genes: TSC13

32. peroxisomal acyl-CoA thioesterase (4:0)
   H2O + butanoyl-CoA => CoA + 5 H+ + butyrate  (cytoplasm)
   Genes: TES1
   Note: model.S(608,926) curated (PR #222)

33. peroxisomal acyl-CoA thioesterase (6:0)
   H2O + hexanoyl-CoA => CoA + 5 H+ + hexanoate  (cytoplasm)
   Genes: TES1
   Note: model.S(608,927) curated (PR #222)

34. peroxisomal acyl-CoA thioesterase (16:1)
   H2O + palmitoleoyl-CoA(4-) => CoA + H+ + palmitoleate  (cytoplasm)
   Genes: TES1

35. peroxisomal acyl-CoA thioesterase (18:1)
   H2O + oleoyl-CoA => CoA + H+ + oleate  (cytoplasm)
   Genes: TES1

36. palmitoyl-CoA hydrolase
   H2O + trans-2,cis-9-octadecadienoyl-CoA => CoA + H+ + (9Z,12Z)-octadecadienoate  (cytoplasm)
   Note: metabolites observed in metabolomics data (PR #156)

Genes: TES1, ETR1, ELO1, ELO2, ELO3, IFA38, TSC13, OLE1